One subsystem of GCF_902166045.1 (pascalaldo/bigg_models_data), a genome-scale metabolic model of an organism or community that the file does not name: 20 reactions and 17 genes.
The model file names no subsystems; reactions are grouped by the subsystem or pathway that their identifiers have in BiGG, VMH, KEGG or MetaCyc, so a group may be only a fragment of its pathway.

- N2-Acetyl-L-ornithine + H2O -> Acetate + Ornithine in the cytosol. Acetylornithine deacetylase (EC 3.5.1.14, 3.5.1.16), encoded by CLOINNGCF_902166045_06115.
- Carbamoyl phosphate + Ornithine <-> L-Citrulline + H+ + Phosphate in the cytosol. Ornithine carbamoyltransferase (EC 2.1.3.3), encoded by CLOINNGCF_902166045_13860.
- L-Aspartate + ATP + L-Citrulline -> AMP + N(omega)-(L-Arginino)succinate + H+ + Diphosphate in the cytosol. Argininosuccinate synthase (EC 6.3.4.5), encoded by CLOINNGCF_902166045_13830.
- N(omega)-(L-Arginino)succinate <-> L-Arginine + Fumarate in the cytosol. Argininosuccinate lyase (EC 4.3.2.1), encoded by CLOINNGCF_902166045_13835.
- N2-Acetyl-L-ornithine + 2-Oxoglutarate <-> N-Acetyl-L-glutamate 5-semialdehyde + L-Glutamate in the cytosol. Acetylornithine transaminase (EC 2.6.1.11), encoded by CLOINNGCF_902166045_13855.
- N-Acetyl-L-glutamate 5-semialdehyde + NADP+ + Phosphate <-> N-Acetyl-L-glutamyl 5-phosphate + H+ + NADPH in the cytosol. N-acetyl-g-glutamyl-phosphate reductase (EC 1.2.1.38), encoded by CLOINNGCF_902166045_13840.
- Acetyl-CoA + L-Glutamate -> N-Acetyl-L-glutamate + CoA + H+ in the cytosol. N-acetylglutamate synthase (EC 2.3.1.1), encoded by CLOINNGCF_902166045_13845.
- N-Acetyl-L-glutamate + ATP -> N-Acetyl-L-glutamyl 5-phosphate + ADP in the cytosol. Acetylglutamate kinase (EC 2.7.2.8), encoded by CLOINNGCF_902166045_13850.
- ATP + L-Glutamate -> ADP + L-Glutamate 5-phosphate in the cytosol. Glutamate 5-kinase (EC 2.7.2.11), encoded by CLOINNGCF_902166045_18225.
- L-Glutamate 5-phosphate + H+ + NADPH -> L-Glutamate 5-semialdehyde + NADP+ + Phosphate in the cytosol. Glutamate-5-semialdehyde dehydrogenase (EC 1.2.1.41), encoded by CLOINNGCF_902166045_18220.
- L-Glutamate 5-semialdehyde -> 1-Pyrroline-5-carboxylate + H2O + H+ in the cytosol. L-glutamate 5-semialdehyde dehydratase (spontaneous), spontaneous (no gene).
- 1-Pyrroline-5-carboxylate + 2 H+ + NADPH -> NADP+ + L-Proline in the cytosol. Pyrroline-5-carboxylate reductase (EC 1.5.1.2), encoded by CLOINNGCF_902166045_18265 or CLOINNGCF_902166045_19030.
- 1-Pyrroline-5-carboxylate + 2 H+ + NADH -> NAD+ + L-Proline in the cytosol. Pyrroline-5-carboxylate reductase(nadh) (EC 1.5.1.2, 1.5.99.8), encoded by CLOINNGCF_902166045_19030.
- H2O + L-Prolinylglycine -> Glycine + L-Proline in the cytosol. Aminopeptidase (pro-gly), encoded by CLOINNGCF_902166045_20830.
- 2 ATP + L-Glutamine + H2O + Bicarbonate -> 2 ADP + Carbamoyl phosphate + L-Glutamate + 2 H+ + Phosphate in the cytosol. Carbamoyl-phosphate synthase (glutamine-hydrolysing) (EC 6.3.5.5), encoded by CLOINNGCF_902166045_13825 or (CLOINNGCF_902166045_13525 and CLOINNGCF_902166045_13530).
- 2-Oxoglutarate + Putrescine -> 4-Aminobutanal + L-Glutamate in the cytosol. Putrescine Transaminase (EC 2.6.1.29, 2.6.1.82), no gene assigned.
- 4-Aminobutanal + H2O + NAD+ -> 4-Aminobutanoate + 2 H+ + NADH in the cytosol. Aminobutyraldehyde dehydrogenase (EC 1.2.1.-, 1.2.1.19, 1.2.1.3), encoded by CLOINNGCF_902166045_08265.
- L 1 Pyrroline 3 hydroxy 5 carboxylate + 2 H+ + NADH -> Trans 4 Hydroxy L proline + NAD+ in the cytosol. L hydroxyproline reductase  NAD (EC 1.5.1.12, 1.5.1.2), encoded by CLOINNGCF_902166045_19030.
- L 1 Pyrroline 3 hydroxy 5 carboxylate + 2 H+ + NADPH <-> Trans 4 Hydroxy L proline + NADP+ in the cytosol. L hydroxyproline reductase  NADP (EC 1.5.1.12, 1.5.1.2), encoded by CLOINNGCF_902166045_19030.
- Trans 4 Hydroxy L proline + NAD+ <-> L 1 Pyrroline 3 hydroxy 5 carboxylate + 2 H+ + NADH in the cytosol. Trans-4-Hydroxy-L-proline:NAD+ 5-oxidoreductase Arginine and proline metabolism EC:1.5.1.2 (EC 1.5.1.12), encoded by CLOINNGCF_902166045_19030.

Subsystem: Arginine and proline metabolism